De Novo Triacylglycerol Biosynthesis TG(i-20:0/i-20:0/18:0) (SMP0107548, PW108589)

Organism: Rattus norvegicus
Category: Metabolic

Summary
A triglyceride (TG, triacylglycerol, TAG, or triacylglyceride) is an ester derived from glycerol and three fatty acids. Triglycerides are the main constituents of body fat in humans and other animals, as well as vegetable fat. They are also present in the blood to enable the bidirectional transference of adipose fat and blood glucose from the liver, and are a major component of human skin oils (Wikipedia). De novo biosynthesis of triglycerides is also known as the phosphatidic acid pathway, and it is mainly associated with the liver and adipose tissue. All membrane-localized enzymes are coloured dark green in the image. First, dihydroxyacetone phosphate (or glycerone phosphate) from glycolysis is used by the cytosolic enzyme glycerol-3-phosphate dehydrogenase [NAD(+)] to synthesize sn-glycerol 3-phosphate. Second, the mitochondrial outer membrane enzyme glycerol-3-phosphate acyltransferase esterifies an acyl-group to the sn-1 position of sn-glycerol 3-phosphate to form 1-acyl-sn-glycerol 3-phosphate (lysophosphatidic acid or LPA). The next three steps are localized to the endoplasmic reticulum membrane. The enzyme 1-acyl-sn-glycerol-3-phosphate acyltransferase converts LPA into phosphatidic acid (1,2-diacyl-sn-glycerol 3-phosphate) by esterifying an acyl-group to the sn-2 position of the glycerol backbone. Next, magnesium-dependent phosphatidate phosphatase catalyzes the conversion of phosphatidic acid into diacylglycerol. Last, the enzyme diacylglycerol O-acyltransferase synthesizes triacylglycerol from diacylglycerol and a fatty acyl-CoA.

Proteins
Glycerol-3-phosphate dehydrogenase [NAD(+)] (Gpd1l, D3ZAP9); Glycerol-3-phosphate acyltransferase 2, mitochondrial (Gpat2, D3ZI76); 1-acylglycerol-3-phosphate O-acyltransferase 1; Lipin 2; Diacylglycerol O-acyltransferase 1 (Dgat1, Q9ERM3)

Metabolites
Coenzyme A; DG(i-20:0/i-20:0/0:0); Dihydroxyacetone phosphate; Glycerol 3-phosphate; Hydrogen Ion; Isoeicosanoyl-CoA; LPA(i-20:0/0:0); NAD; NADH; PA(i-20:0/i-20:0); Phosphate; Stearoyl-CoA; TG(i-20:0/i-20:0/18:0); Water

Reactions
1. NADH + Dihydroxyacetone phosphate + Hydrogen Ion => NAD + Glycerol 3-phosphate; enzyme: Glycerol-3-phosphate dehydrogenase [NAD(+)], cytoplasmic (Gpd1l)
2. Isoeicosanoyl-CoA + Glycerol 3-phosphate => Coenzyme A + LPA(i-20:0/0:0); enzyme: Glycerol-3-phosphate acyltransferase 2, mitochondrial (Gpat2)
3. Transport: LPA(i-20:0/0:0) [Mitochondrial Outer Membrane] => LPA(i-20:0/0:0) [Endoplasmic Reticulum Membrane]
4. LPA(i-20:0/0:0) + Isoeicosanoyl-CoA => Coenzyme A + PA(i-20:0/i-20:0); enzyme: 1-acylglycerol-3-phosphate O-acyltransferase 1
5. Water + PA(i-20:0/i-20:0) => DG(i-20:0/i-20:0/0:0) + Phosphate; enzyme: Lipin 2
6. Stearoyl-CoA + DG(i-20:0/i-20:0/0:0) => Coenzyme A + TG(i-20:0/i-20:0/18:0); enzyme: Diacylglycerol O-acyltransferase (Dgat1)

Linked pathways
Glycolysis via Dihydroxyacetone phosphate